Klebsiella_variicola_Metacyc (JunGeng/Microbiota-D3): L-histidine degradation II
Organism: Klebsiella variicola
3 reactions and 4 genes.

- L-histidine -> ammonium + urocanate in the system. histidase (EC 4.3.1.3), encoded by WP_008805730.1 or WP_022065867.1.
- urocanate + H2O -> 4-imidazolone-5-propanoate in the system. urocanase (EC 4.2.1.49), encoded by WP_016160521.1.
- 4-imidazolone-5-propanoate + H2O -> N-formimino-L-glutamate in the system. imidazolone-5-propionate hydrolase;imidazole propionase;imidazolonepropionase (EC 3.5.2.7), encoded by WP_040973967.1. PMID 16990261.